Homologous recombination - Staphylococcus aureus subsp. aureus HO 5096 0412 (MRSA)
KEGG pathway sux03440
Organism: Staphylococcus aureus subsp. aureus HO 5096 0412 (MRSA) (Prokaryotes > Bacteria > Bacilli > Staphylococcus)
The steps and any description are KEGG's general ones. This genome's genes are matched to them by orthology.
Class: Genetic Information Processing > Replication and repair

Homologous recombination (HR) is essential for the accurate repair of DNA double-strand breaks (DSBs), potentially lethal lesions. HR takes place in the late S-G2 phase of the cell cycle and involves the generation of a single-stranded region of DNA, followed by strand invasion, formation of a Holliday junction, DNA synthesis using the intact strand as a template, branch migration and resolution. It is investigated that RecA/Rad51 family proteins play a central role. The breast cancer susceptibility protein Brca2 and the RecQ helicase BLM (Bloom syndrome mutated) are tumor suppressors that maintain genome integrity, at least in part, through HR.

Genes
  SAEMRSA15_15530: putative single-stranded-DNA-specific exonuclease [K07462; EC 3.1.-.-]
  ssb (SAEMRSA15_03210): putative single strand DNA-binding protein [K03111]
  SAEMRSA15_19060: putative single strand DNA-binding protein [K03111]
  SAEMRSA15_20050: putative single strand DNA-binding protein [K03111]
  recF (SAEMRSA15_00040): DNA replication and repair protein RecF [K03629]
  SAEMRSA15_14860: putative recombination protein O [K03584]
  recR (SAEMRSA15_04060): putative recombination protein [K06187]
  recA (SAEMRSA15_11180): recombinase [K03553]
  polA (SAEMRSA15_16000): DNA polymerase I [K02335; EC 2.7.7.7]
  ruvA (SAEMRSA15_15590): Holliday junction DNA helicase RuvA [K03550]
  ruvB (SAEMRSA15_15580): Holliday junction DNA helicase [K03551; EC 5.6.2.4]
  recG (SAEMRSA15_10600): ATP-dependent DNA helicase [K03655; EC 5.6.2.4]
  SAEMRSA15_15370: conserved hypothetical protein [K03581; EC 3.1.11.5]
  dnaE (SAEMRSA15_16120): DNA polymerase III alpha subunit [K02337; EC 2.7.7.7]
  polC (SAEMRSA15_10970): DNA polymerase III PolC-type [K03763; EC 2.7.7.7]
  dnaN (SAEMRSA15_00020): DNA polymerase III, beta chain [K02338; EC 2.7.7.7]
  dnaX (SAEMRSA15_04040): DNA polymerase III, tau subunit [K02343; EC 2.7.7.7]
  SAEMRSA15_15060: conserved hypothetical protein [K02340; EC 2.7.7.7]
  holB (SAEMRSA15_04100): putative DNA polymerase III, delta' subunit [K02341; EC 2.7.7.7]
  SAEMRSA15_18010: putative exonuclease [K02342; EC 2.7.7.7]
  priA (SAEMRSA15_10450): primosomal protein n' [K04066; EC 5.6.2.4]
